One subsystem of Zymomonas_mobilis_subsp__mobilis_ATCC_10988_SEED_model (sandialabs/RetSynth), a genome-scale metabolic model of Zymomonas mobilis: 7 reactions and 6 genes.
The model file names no subsystems; reactions are grouped by the subsystem or pathway that their identifiers have in BiGG, VMH, KEGG or MetaCyc, so a group may be only a fragment of its pathway.

- D-Glucosamine1-phosphate + Acetyl-CoA => H+ + N-Acetyl-D-glucosamine1-phosphate + CoA in the cytosol_0. Acetyl-CoA:D-glucosamine-1-phosphate N-acetyltransferase (EC 2.3.1.4), encoded by kb|g.2283.peg.1637 and kb|g.2283.peg.1637.
- N-Acetyl-D-glucosamine1-phosphate + UTP <=> PPi + UDP-N-acetylglucosamine in the cytosol_0. UTP:N-acetyl-alpha-D-glucosamine-1-phosphate uridylyltransferase (EC 2.7.7.23), encoded by kb|g.2283.peg.1637 and kb|g.2283.peg.1637.
- Phosphoenolpyruvate + UDP-N-acetylglucosamine <=> UDP-N-acetylglucosamine enolpyruvate + H+ + Phosphate in the cytosol_0. Phosphoenolpyruvate:UDP-N-acetyl-D-glucosamine (EC 2.5.1.7), encoded by kb|g.2283.peg.176.
- UDP-MurNAc + NADP <=> UDP-N-acetylglucosamine enolpyruvate + H+ + NADPH in the cytosol_0. UDP-N-acetylmuramate:NADP+ oxidoreductase (EC 1.1.1.158), encoded by kb|g.2283.peg.543.
- UDP-N-acetylglucosamine <=> UDP-N-acetyl-D-galactosamine in the cytosol_0. UDP-N-acetyl-D-glucosamine 4-epimerase (EC 5.1.3.7), encoded by kb|g.2283.peg.1884.
- D-Glucosamine1-phosphate <=> D-Glucosamine phosphate in the cytosol_0. D-Glucosamine 1-phosphate 1,6-phosphomutase (EC 5.4.2.2), encoded by kb|g.2283.peg.303.
- H2O + N-Acetyl-D-glucosamine 6-phosphate <=> Acetate + D-Glucosamine phosphate in the cytosol_0. N-Acetyl-D-glucosamine-6-phosphate amidohydrolase (EC 3.5.1.25), encoded by kb|g.2283.peg.331.

Genes: kb|g.2283.peg.1637, kb|g.2283.peg.176, kb|g.2283.peg.1884, kb|g.2283.peg.303, kb|g.2283.peg.331, kb|g.2283.peg.543

Subsystem: Amino sugar and nucleotide sugar metabolism